O-Antigen nucleotide sugar biosynthesis - Hydrogenophaga sp. BPS33
KEGG pathway hyn00541
Organism: Hydrogenophaga sp. BPS33 (Prokaryotes > Bacteria > Betaproteobacteria > Hydrogenophaga)
The steps and any description are KEGG's general ones. This genome's genes are matched to them by orthology.
Class: Metabolism > Glycan biosynthesis and metabolism

The O-antigen is a repetitive glycan polymer with a repeat unit of two to six sugar residues, and comprises the outermost and immunogenic domain of the lipopolysaccharide (map00540). Most of the sugar residues are derived from nucleotide sugars and the genes for their biosynthesis seem to be well conserved among Gram-negative bacterial species. They include UDP-sugars synthesized from Glc-1P via UDP-Glc or from GlcNAc-1P via UDP-GlcNAc, GDP-sugars synthesized from Fru-6P via GDP-Man, and dTDP-sugars and CDP-sugars synthesized from Glc-1P via dTDP-Glc and CDP-Glc, respectively. CMP-sugars are also synthesized from UDP-GlcNAc. The O-antigen nucleotide sugar biosynthesis genes often form gene clusters with glycosyltransferase genes and other processing genes such as for translocation and polymerization.

[CMP-KDO biosynthesis, ribulose-5P => CMP-KDO (module M00063, complete in this genome)]
1. D-Ribulose 5-phosphate <=> D-Arabinose 5-phosphate. D-Arabinose 5-phosphate <=> D-Ribulose 5-phosphate (R01530, EC 5.3.1.13). Catalysed by arabinose-5-phosphate isomerase: F9K07_29265.
2. D-Arabinose 5-phosphate => 3-Deoxy-D-manno-octulosonate 8-phosphate. 3-Deoxy-D-manno-octulosonate 8-phosphate + Orthophosphate <=> Phosphoenolpyruvate + D-Arabinose 5-phosphate + H2O (R03254, EC 2.5.1.55). Catalysed by 2-dehydro-3-deoxyphosphooctonate aldolase (KDO 8-P synthase): kdsA (F9K07_19995).
3. 3-Deoxy-D-manno-octulosonate 8-phosphate => 3-Deoxy-D-manno-octulosonate. 3-Deoxy-D-manno-octulosonate 8-phosphate + H2O <=> 3-Deoxy-D-manno-octulosonate + Orthophosphate (R03350, EC 3.1.3.45). Catalysed by 3-deoxy-D-manno-octulosonate 8-phosphate phosphatase (KDO 8-P phosphatase): F9K07_29260.
4. 3-Deoxy-D-manno-octulosonate => CMP-3-deoxy-D-manno-octulosonate. CTP + 3-Deoxy-D-manno-octulosonate <=> Diphosphate + CMP-3-deoxy-D-manno-octulosonate (R03351, EC 2.7.7.38). Catalysed by 3-deoxy-manno-octulosonate cytidylyltransferase (CMP-KDO synthetase): kdsB (F9K07_14170).

[dTDP-L-Rha biosynthesis, Glc-1P => dTDP-L-Rha (module M00793, complete in this genome)]
1. D-Glucose 1-phosphate => dTDP-glucose. dTTP + D-Glucose 1-phosphate <=> Diphosphate + dTDP-glucose (R02328, EC 2.7.7.24). Catalysed by glucose-1-phosphate thymidylyltransferase: rfbA (F9K07_02195).
2. dTDP-glucose => dTDP-4-oxo-6-deoxy-D-glucose. dTDP-glucose <=> dTDP-4-oxo-6-deoxy-D-glucose + H2O (R06513, EC 4.2.1.46). Catalysed by dTDP-glucose 4,6-dehydratase: rfbB (F9K07_02205).
3. dTDP-4-oxo-6-deoxy-D-glucose <=> dTDP-4-dehydro-beta-L-rhamnose (R06514, EC 5.1.3.13). Catalysed by dTDP-4-dehydrorhamnose 3,5-epimerase: rfbC (F9K07_02190).
4. dTDP-4-dehydro-beta-L-rhamnose => dTDP-L-rhamnose. dTDP-L-rhamnose + NADP+ <=> dTDP-4-dehydro-beta-L-rhamnose + NADPH + H+ (R02777, EC 1.1.1.133). Catalysed by dTDP-4-dehydrorhamnose reductase: rfbD (F9K07_02200).

[UDP-L-FucNAc biosynthesis, UDP-GlcNAc => UDP-L-FucNAc (module M00923, complete in this genome)]
1. UDP-N-acetyl-alpha-D-glucosamine => UDP-2-acetamido-2,6-dideoxy-beta-L-arabino-hexos-4-ulose. UDP-N-acetyl-alpha-D-glucosamine <=> UDP-2-acetamido-2,6-dideoxy-beta-L-arabino-hexos-4-ulose + H2O (R09697, EC 4.2.1.115). Catalysed by UDP-N-acetylglucosamine 4,6-dehydratase: F9K07_02090.
2. UDP-2-acetamido-2,6-dideoxy-beta-L-arabino-hexos-4-ulose <=> UDP-2-acetamido-2,6-dideoxy-beta-L-lyxo-4-hexulose (R12553, EC 1.1.1.367). Catalysed by UDP-2-acetamido-2,6-beta-L-arabino-hexul-4-ose reductase: F9K07_02085.
3. UDP-2-acetamido-2,6-dideoxy-beta-L-lyxo-4-hexulose => UDP-2-acetamido-2,6-dideoxy-beta-L-talose. UDP-2-acetamido-2,6-dideoxy-beta-L-lyxo-4-hexulose + NADPH + H+ <=> UDP-2-acetamido-2,6-dideoxy-beta-L-talose + NADP+ (R12552, EC 1.1.1.367). Catalysed by UDP-2-acetamido-2,6-beta-L-arabino-hexul-4-ose reductase: F9K07_02085.
4. UDP-2-acetamido-2,6-dideoxy-beta-L-talose <=> UDP-N-acetyl-beta-L-fucosamine (R10676, EC 5.1.3.28). Catalysed by UDP-N-acetyl-L-fucosamine synthase: F9K07_02080.

[UDP-QuiNAc biosynthesis, UDP-GlcNAc => UDP-QuiNAc (module M01009, complete in this genome)]
1. UDP-N-acetyl-alpha-D-glucosamine => UDP-2-acetamido-4-dehydro-2,6-dideoxyglucose. UDP-N-acetyl-alpha-D-glucosamine <=> UDP-2-acetamido-4-dehydro-2,6-dideoxyglucose + H2O (R10266, EC 4.2.1.135). Catalysed by UDP-N-acetylglucosamine 4,6-dehydratase: F9K07_02060.
2. UDP-2-acetamido-4-dehydro-2,6-dideoxyglucose => UDP-2-acetamido-2,6-dideoxy-alpha-D-glucose. UDP-2-acetamido-4-dehydro-2,6-dideoxyglucose + NADPH + H+ <=> UDP-2-acetamido-2,6-dideoxy-alpha-D-glucose + NADP+ (R12556, EC 1.1.1.426). Catalysed by UDP-N-acetyl-alpha-D-quinovosamine dehydrogenase: F9K07_02070. Alternatively: UDP-2-acetamido-4-dehydro-2,6-dideoxyglucose + NADH + H+ <=> UDP-2-acetamido-2,6-dideoxy-alpha-D-glucose + NAD+ (R12760, EC 1.1.1.426). Catalysed by UDP-N-acetyl-alpha-D-quinovosamine dehydrogenase: F9K07_02070.

[GDP-L-Fuc biosynthesis, GDP-Man => GDP-L-Fuc (module M01016, complete in this genome)]
1. GDP-mannose => GDP-4-dehydro-6-deoxy-D-mannose. GDP-mannose <=> GDP-4-dehydro-6-deoxy-D-mannose + H2O (R00888, EC 4.2.1.47). Catalysed by GDPmannose 4,6-dehydratase: gmd (F9K07_28470).
2. GDP-4-dehydro-6-deoxy-D-mannose => GDP-L-fucose. GDP-L-fucose + NADP+ <=> GDP-4-dehydro-6-deoxy-D-mannose + NADPH + H+ (R05692, EC 1.1.1.271). Catalysed by GDP-L-fucose synthase: F9K07_20795, F9K07_21005, F9K07_28465.

[UDP-ManNAcA biosynthesis, UDP-GlcNAc => UDP-ManNAcA (module M01014, complete in this genome)]
1. UDP-N-acetyl-alpha-D-glucosamine <=> UDP-N-acetyl-D-mannosamine (R00420, EC 5.1.3.14). Catalysed by UDP-N-acetylglucosamine 2-epimerase (non-hydrolysing): F9K07_13905.
2. UDP-N-acetyl-D-mannosamine => UDP-N-acetyl-D-mannosaminouronate. UDP-N-acetyl-D-mannosamine + 2 NAD+ + H2O <=> UDP-N-acetyl-D-mannosaminouronate + 2 NADH + 2 H+ (R03317, EC 1.1.1.336). Catalysed by UDP-N-acetyl-D-mannosaminuronic acid dehydrogenase: wecC (F9K07_13910).

[CDP-Abe biosynthesis, Glc-1P => CDP-Abe (module M01030, partly present)]
1. D-Glucose 1-phosphate <=> CDP-glucose. CTP + D-Glucose 1-phosphate <=> Diphosphate + CDP-glucose (R00956, EC 2.7.7.33). Catalysed by glucose-1-phosphate cytidylyltransferase: rfbF (F9K07_02015).
2. CDP-glucose => CDP-4-dehydro-6-deoxy-D-glucose. CDP-glucose <=> CDP-4-dehydro-6-deoxy-D-glucose + H2O (R02426, EC 4.2.1.45). Catalysed by CDP-glucose 4,6-dehydratase: rfbG (F9K07_02010).
3. CDP-4-dehydro-6-deoxy-D-glucose => CDP-4-dehydro-3,6-dideoxy-D-glucose. CDP-4-dehydro-3,6-dideoxy-D-glucose + NAD+ + H2O <=> CDP-4-dehydro-6-deoxy-D-glucose + NADH + H+ (R03391, EC 1.17.1.1). Catalysed by CDP-4-dehydro-6-deoxyglucose reductase, E3: F9K07_23565. Alternatively: CDP-4-dehydro-3,6-dideoxy-D-glucose + NADP+ + H2O <=> CDP-4-dehydro-6-deoxy-D-glucose + NADPH + H+ (R03392, EC 1.17.1.1). Catalysed by CDP-4-dehydro-6-deoxyglucose reductase, E3: F9K07_23565.
4. CDP-4-dehydro-3,6-dideoxy-D-glucose => CDP-abequose. Reaction R08711. No gene is listed for this step.

[ADP-LDmanHep biosynthesis, sedoheptulose-7P => ADP-LDmanHep (module M00064, partly present)]
1. Sedoheptulose 7-phosphate <=> D-glycero-beta-D-manno-Heptose 7-phosphate (R05645, EC 5.3.1.28). Catalysed by D-sedoheptulose 7-phosphate isomerase: F9K07_27465.
2. D-glycero-beta-D-manno-Heptose 7-phosphate => D-glycero-beta-D-manno-Heptose 1,7-bisphosphate. Reaction R05646. No gene is listed for this step.
3. D-glycero-beta-D-manno-Heptose 1,7-bisphosphate => D-glycero-beta-D-manno-Heptose 1-phosphate. D-glycero-beta-D-manno-Heptose 1,7-bisphosphate + H2O <=> D-glycero-beta-D-manno-Heptose 1-phosphate + Orthophosphate (R05647, EC 3.1.3.82). Catalysed by D-glycero-D-manno-heptose 1,7-bisphosphate phosphatase: gmhB (F9K07_03820).
4. D-glycero-beta-D-manno-Heptose 1-phosphate => ADP-D-glycero-beta-D-manno-heptose. ATP + D-glycero-beta-D-manno-Heptose 1-phosphate <=> Diphosphate + ADP-D-glycero-beta-D-manno-heptose (R05644, EC 2.7.7.70). Catalysed by D-glycero-beta-D-manno-heptose 1-phosphate adenylyltransferase: F9K07_17895.
5. ADP-D-glycero-beta-D-manno-heptose => ADP-L-glycero-beta-D-manno-heptose. Reaction R05176. No gene is listed for this step.

[GDP-DDmanHep biosynthesis, sedoheptulose-7P => GDP-DDmanHep (module M01028, partly present)]
1. Sedoheptulose 7-phosphate <=> D-glycero-alpha-D-manno-Heptose 7-phosphate (R09769, EC 5.3.1.28). Catalysed by D-sedoheptulose 7-phosphate isomerase: F9K07_27465.
2. D-glycero-alpha-D-manno-Heptose 7-phosphate => D-glycero-alpha-D-manno-Heptose 1,7-bisphosphate. Reaction R09770. No gene is listed for this step.
3. D-glycero-alpha-D-manno-Heptose 1,7-bisphosphate => D-glycero-alpha-D-manno-Heptose 1-phosphate. D-glycero-alpha-D-manno-Heptose 1,7-bisphosphate + H2O <=> D-glycero-alpha-D-manno-Heptose 1-phosphate + Orthophosphate (R09771, EC 3.1.3.83). Catalysed by D-glycero-D-manno-heptose 1,7-bisphosphate phosphatase: gmhB.
4. D-glycero-alpha-D-manno-Heptose 1-phosphate => GDP-D-glycero-alpha-D-manno-heptose. Reaction R09772. No gene is listed for this step.

[Further reactions]
- UDP-glucose => UDP-glucuronate. UDP-glucose + H2O + 2 NAD+ <=> UDP-glucuronate + 2 NADH + 2 H+ (R00286, EC 1.1.1.22). Catalysed by UDPglucose 6-dehydrogenase: F9K07_14010, F9K07_20885.
- Pseudaminic acid => CMP-pseudaminic acid. Pseudaminic acid + CTP <=> CMP-pseudaminic acid + Diphosphate (R09843, EC 2.7.7.81). Catalysed by pseudaminic acid cytidylyltransferase: pseF (F9K07_02170).
- D-Mannose 1-phosphate <=> GDP-mannose. GTP + D-Mannose 1-phosphate <=> Diphosphate + GDP-mannose (R00885, EC 2.7.7.13). Catalysed by mannose-1-phosphate guanylyltransferase / mannose-6-phosphate isomerase: F9K07_09465.
- D-Glucose 1-phosphate <=> UDP-glucose. UTP + D-Glucose 1-phosphate <=> Diphosphate + UDP-glucose (R00289, EC 2.7.7.9). Catalysed by UTP--glucose-1-phosphate uridylyltransferase: galU (F9K07_09470).
- N-Acetyl-alpha-D-glucosamine 1-phosphate => UDP-N-acetyl-alpha-D-glucosamine. UTP + N-Acetyl-alpha-D-glucosamine 1-phosphate <=> Diphosphate + UDP-N-acetyl-alpha-D-glucosamine (R00416, EC 2.7.7.23). Catalysed by bifunctional UDP-N-acetylglucosamine pyrophosphorylase / glucosamine-1-phosphate N-acetyltransferase: glmU (F9K07_04785).

[Compounds on the reference map, across all species]
UDP-glucose; UDP-N-acetyl-alpha-D-glucosamine; UDP-alpha-D-galactose; D-Fructose 6-phosphate; GDP-mannose; D-Glucose 1-phosphate; CMP-N-acetylneuraminate; UDP-glucuronate; UDP-N-acetyl-D-galactosamine; N-Acetylneuraminate; D-Mannose 6-phosphate; GDP-L-fucose; CDP-glucose; UDP-D-galacturonate; D-Mannose 1-phosphate; N-Acetyl-D-mannosamine; dTDP-4-dehydro-beta-L-rhamnose; dTDP-glucose; UDP-N-acetyl-D-mannosamine; CDP-4-dehydro-6-deoxy-D-glucose; GDP-4-dehydro-6-deoxy-D-mannose; CDP-abequose; UDP-L-iduronate; GDP-6-deoxy-D-talose; GDP-6-deoxy-D-mannose; dTDP-6-deoxy-beta-L-talose; dTDP-L-rhamnose; CDP-3,6-dideoxy-D-glucose; CDP-3,6-dideoxy-D-mannose; UDP-alpha-D-galactofuranose; dTDP-4-amino-4,6-dideoxy-D-glucose; CDP-4-dehydro-3,6-dideoxy-D-glucose; dTDP-4-amino-4,6-dideoxy-D-galactose; N-Acetyl-alpha-D-glucosamine 1-phosphate; UDP-N-acetyl-2-amino-2-deoxy-D-glucuronate; UDP-2-acetamido-4-dehydro-2,6-dideoxyglucose; UDP-2-acetamido-4-amino-2,4,6-trideoxy-alpha-D-glucose; dTDP-4-acetamido-4,6-dideoxy-D-glucose; UDP-N-acetyl-D-mannosaminouronate; dTDP-D-fucose; dTDP-4-oxo-6-deoxy-D-glucose; dTDP-3-oxo-6-deoxy-D-glucose; dTDP-3-amino-3,6-dideoxy-D-glucose; UDP-N-acetyl-D-galactosaminuronic acid; CDP-4-dehydro-3,6-dideoxy-D-glucose epimer; CDP-ascarylose; UDP-2,3-diacetamido-2,3-dideoxy-alpha-D-glucuronate; UDP-2,3-diacetamido-2,3-dideoxy-alpha-D-mannuronate; UDP-2-acetamido-2,6-dideoxy-beta-L-arabino-hexos-4-ulose; dTDP-3-amino-3,6-dideoxy-alpha-D-galactopyranose; dTDP-3-dehydro-6-deoxy-alpha-D-galactopyranose; UDP-4-amino-4,6-dideoxy-N-acetyl-beta-L-altrosamine; UDP-2,4-bis(acetamido)-2,4,6-trideoxy-beta-L-altropyranose; 2,4-Bis(acetamido)-2,4,6-trideoxy-beta-L-altropyranose; Pseudaminic acid; CMP-pseudaminic acid; dTDP-3-acetamido-3,6-dideoxy-alpha-D-galactopyranose; UDP-2-acetamido-3-amino-2,3-dideoxy-alpha-D-glucuronate; UDP-2-acetamido-2-deoxy-alpha-D-ribo-hex-3-uluronate; dTDP-4-acetamido-4,6-dideoxy-alpha-D-galactose; GDP-4-dehydro-3,6-dideoxy-alpha-D-mannose; GDP-beta-L-colitose; GDP-4-amino-4,6-dideoxy-alpha-D-mannose; GDP-4-acetamido-4,6-dideoxy-alpha-D-mannose; dTDP-alpha-D-fucofuranose; UDP-2-acetamido-2,6-dideoxy-beta-L-talose; UDP-2-acetamido-2,6-dideoxy-beta-L-lyxo-4-hexulose; UDP-N-acetyl-beta-L-fucosamine; UDP-2-acetamido-2-deoxy-alpha-D-galacturonamide; UDP-2,3-dideoxy-2-acetamido-3-acetamidino-alpha-D-mannuronic acid; UDP-2-acetamido-4-(D-alanylamino)-2,4,6-trideoxy-alpha-D-glucopyranose; UDP-2-acetamido-4-(D-alanylamino)-2,4,6-trideoxy-alpha-D-mannopyranose; 2-Acetamido-4-(D-alanylamino)-2,4,6-trideoxy-D-mannopyranose; 5-N-Acetyl-7-N-(D-alanyl)-legionaminic acid; CMP-5-N-acetyl-7-N-(D-alanyl)-legionaminic acid; UDP-2,4-diacetamido-2,4,6-trideoxy-beta-L-idose; UDP-2,4-diacetamido-2,4,6-trideoxy-beta-L-gulose; 2,4-Diacetamido-2,4,6-trideoxy-beta-L-gulose; 5,7-Diacetamido-3,5,7,9-tetradeoxy-L-glycero-D-galacto-non-2-ulosonic acid; CMP-5,7-diacetamido-3,5,7,9-tetradeoxy-L-glycero-D-galacto-non-2-ulosonic acid; dTDP-3-acetamido-3,6-dideoxy-alpha-D-glucose; UDP-2-acetamido-2,6-dideoxy-beta-L-mannose; UDP-2-acetamido-2,6-dideoxy-beta-L-glucose; UDP-2-acetamido-2,6-dideoxy-alpha-D-galactose; UDP-2-acetamido-2,6-dideoxy-alpha-D-glucose; UDP-2,6-dideoxy-2-acetamidino-beta-L-galactose; UDP-4-amino-4,6-dideoxy-N-acetyl-beta-L-idosamine; GDP-N-formyl-alpha-D-perosamine; UDP-2-acetamido-4-amino-2,4,6-trideoxy-D-galactose; UDP-2-acetamido-2-deoxy-L-altruronic acid

[Modules complete in this genome]
- CMP-KDO biosynthesis, ribulose-5P => CMP-KDO (M00063)
- dTDP-L-Rha biosynthesis, Glc-1P => dTDP-L-Rha (M00793)
- UDP-L-FucNAc biosynthesis, UDP-GlcNAc => UDP-L-FucNAc (M00923)
- GDP-L-Fuc biosynthesis, GDP-Man => GDP-L-Fuc (M01016)
- UDP-QuiNAc biosynthesis, UDP-GlcNAc => UDP-QuiNAc (M01009)
- UDP-ManNAcA biosynthesis, UDP-GlcNAc => UDP-ManNAcA (M01014)

[Related pathways]
- Amino sugar and nucleotide sugar metabolism
